Cardiolipin Biosynthesis CL(18:2(9Z,12Z)/16:0/18:0/22:6(4Z,7Z,10Z,13Z,16Z,19Z)) (SMP0656685)

Organism: Rattus norvegicus
Category: Metabolite Pathway / Metabolic
Propagated by homology from SMP0216879

Description:
Cardiolipin (CL) is an important component of the inner mitochondrial membrane where it constitutes about 20% of the total lipid composition. It is essential for the optimal function of numerous enzymes that are involved in mitochondrial energy metabolism (Wikipedia). Cardiolipin biosynthesis occurs mainly in the mitochondria, but there also exists an alternative synthesis route for CDP-diacylglycerol that takes place in the endoplasmic reticulum. This second route may supplement this pathway. All membrane-localized enzymes are coloured dark green in the image. First, dihydroxyacetone phosphate (or glycerone phosphate) from glycolysis is used by the cytosolic enzyme glycerol-3-phosphate dehydrogenase [NAD(+)] to synthesize sn-glycerol 3-phosphate. Second, the mitochondrial outer membrane enzyme glycerol-3-phosphate acyltransferase esterifies an acyl-group to the sn-1 position of sn-glycerol 3-phosphate to form 1-acyl-sn-glycerol 3-phosphate (lysophosphatidic acid or LPA). Third, the enzyme 1-acyl-sn-glycerol-3-phosphate acyltransferase converts LPA into phosphatidic acid (PA or 1,2-diacyl-sn-glycerol 3-phosphate) by esterifying an acyl-group to the sn-2 position of the glycerol backbone. PA is then transferred to the inner mitochondrial membrane to continue cardiolipin synthesis. Fourth, magnesium-dependent phosphatidate cytidylyltransferase catalyzes the conversion of PA into CDP-diacylglycerol. Fifth, CDP-diacylglycerol--glycerol-3-phosphate 3-phosphatidyltransferase synthesizes phosphatidylglycerophosphate (PGP). Sixth, phosphatidylglycerophosphatase and protein-tyrosine phosphatase dephosphorylates PGP to form phosphatidylglycerol (PG). Last, cardiolipin synthase catalyzes the synthesis of cardiolipin by transferring a phosphatidyl group from a second CDP-diacylglycerol to PG. It requires a divalent metal cation cofactor.

References:
PMID 15057822, PMID 22673903, PMID 15489334, PMID 15632090